Limonene and pinene degradation in Staphylococcus aureus subsp. aureus JH1
Subsystem of 359787.11 (emmamglass/PATHGENN), a genome-scale metabolic model of Staphylococcus aureus subsp. aureus JH1. It holds 6 reactions and 10 genes.
The model file names no subsystems; reactions are grouped by the subsystem or pathway that their identifiers have in BiGG, VMH, KEGG or MetaCyc, so a group may be only a fragment of its pathway.
Identifiers like lmoi:VV02_08280 are KEGG genes, often of other species, which seem to stand in for this genome's matching genes.

- (4S,7R)-4-Isopropenyl-7-methyl-2-oxo-oxepanone + H2O -> (3S)-6-Hydroxy-3-isopropenyl-heptanoate + H+ in the cytosol. 4-isopropenyl-7-methyloxepan-2-one lactonohydrolase (EC 3.1.1.83), encoded by lmoi:VV02_08280 or lmoi:VV02_16325 or cbw:RR42_s1723 or seq:SZO_15360.
- Perillaldehyde + H2O + NAD <-> Perillic acid + NADH + 2 H+ in the cytosol. Aldehyde:NAD+ oxidoreductase (EC 1.2.1.3), encoded by sau:SA1924 or sah:SaurJH1_2010 or sau:SA0162.
- (+)-Limonene + NADPH + O2 + H+ -> Limonene oxide + H2O + NADP in the cytosol. limonene,NADPH:oxygen oxidoreductase (EC 1.14.13.107), encoded by mmal:CKJ54_11660 or mmar:MODMU_2453 or sphd:HY78_18285.
- Limonene + NADH + O2 + H+ -> (4S)-Limonene-1,2-epoxide + H2O + NAD in the cytosol. (S)-limonene,NADH:oxygen oxidoreductase (EC 1.14.13.107), encoded by mmal:CKJ54_11660 or mmar:MODMU_2453 or sphd:HY78_18285.
- NADH + O2 + H+ + (+)-Limonene -> H2O + NAD + Limonene oxide in the cytosol. Limonene 1,2-Monooxygenase (EC 1.14.13.107), encoded by mmal:CKJ54_11660 or mmar:MODMU_2453 or sphd:HY78_18285.
- NADPH + O2 + H+ + Limonene -> H2O + NADP + (4S)-Limonene-1,2-epoxide in the cytosol. (S)-limonene,NADPH:oxygen oxidoreductase (EC 1.14.13.107), encoded by mmal:CKJ54_11660 or mmar:MODMU_2453 or sphd:HY78_18285.